Pathway: Metabolic pathways - Meriones unguiculatus (Mongolian gerbil) (part 11 of 15)
KEGG pathway mun01100
Organism: Meriones unguiculatus (Mongolian gerbil) (Eukaryotes > Animals > Mammals > Rodents)
Derived from the reference map by orthology, which does not show that the pathway is active here.

## Further reactions
* Testosterone <=> Androstenediol. Testosterone + H+ + NADH <=> Androstenediol + NAD+ (R02499, EC 1.1.1.145, 5.3.3.1). Catalysed by 3beta-hydroxy-Delta5-steroid dehydrogenase / steroid Delta-isomerase: 110542496, 110543775, 110544885, 110544899, 110563733, 110563735, 132656956, 132656957, 132656958, 132656961, 132656962, 132656967, 132657118.
* Androstenediol <=> Dehydroepiandrosterone. Androstenediol + NAD+ <=> Dehydroepiandrosterone + NADH + H+ (R03406, EC 1.1.1.51). Catalysed by aldo-keto reductase family 1 member C3: 110560700.
* Androstenediol <=> Dehydroepiandrosterone. Androstenediol + NADP+ <=> Dehydroepiandrosterone + NADPH + H+ (R03407, EC 1.1.1.51). Catalysed by aldo-keto reductase family 1 member C3: 110560700.
* Estradiol-17beta <=> Estriol. Estradiol-17beta + H+ + Oxygen + NADPH <=> Estriol + NADP+ + H2O (R03089, EC 1.14.14.1). Catalysed by cytochrome P450 family 1 subfamily A1: 110558545.
* Estriol <=> 16alpha-Hydroxyestrone. Estriol + NAD+ <=> 16alpha-Hydroxyestrone + NADH + H+ (R04681, EC 1.1.1.62). Catalysed by 17beta-estradiol 17-dehydrogenase: Hsd17b1; 17beta-estradiol 17-dehydrogenase / very-long-chain 3-oxoacyl-CoA reductase: Hsd17b12; 17beta-estradiol 17-dehydrogenase / 3alpha(17beta)-hydroxysteroid dehydrogenase (NAD+): Hsd17b2; 17beta-estradiol 17-dehydrogenase / 3alpha(17beta)-hydroxysteroid dehydrogenase (NAD+) / 3-oxoacyl-[acyl-carrier protein] reductase alpha subunit: Hsd17b8; 17beta-estradiol 17-dehydrogenase / 3beta-hydroxysteroid 3-dehydrogenase: Hsd17b7.
* Estriol <=> 16alpha-Hydroxyestrone. Estriol + NADP+ <=> 16alpha-Hydroxyestrone + NADPH + H+ (R04682, EC 1.1.1.62). Catalysed by 17beta-estradiol 17-dehydrogenase: Hsd17b1; 17beta-estradiol 17-dehydrogenase / very-long-chain 3-oxoacyl-CoA reductase: Hsd17b12; 17beta-estradiol 17-dehydrogenase / 3alpha(17beta)-hydroxysteroid dehydrogenase (NAD+): Hsd17b2; 17beta-estradiol 17-dehydrogenase / 3alpha(17beta)-hydroxysteroid dehydrogenase (NAD+) / 3-oxoacyl-[acyl-carrier protein] reductase alpha subunit: Hsd17b8; 17beta-estradiol 17-dehydrogenase / 3beta-hydroxysteroid 3-dehydrogenase: Hsd17b7.
* Estrone <=> Estradiol-17beta. Estradiol-17beta + NADP+ <=> Estrone + NADPH + H+ (R02353, EC 1.1.1.51, 1.1.1.62). Catalysed by 17beta-estradiol 17-dehydrogenase: Hsd17b1; aldo-keto reductase family 1 member C3: 110560700; 17beta-estradiol 17-dehydrogenase / very-long-chain 3-oxoacyl-CoA reductase: Hsd17b12; 17beta-estradiol 17-dehydrogenase / 3alpha(17beta)-hydroxysteroid dehydrogenase (NAD+): Hsd17b2; 17beta-estradiol 17-dehydrogenase / 3alpha(17beta)-hydroxysteroid dehydrogenase (NAD+) / 3-oxoacyl-[acyl-carrier protein] reductase alpha subunit: Hsd17b8; 17beta-estradiol 17-dehydrogenase / 3beta-hydroxysteroid 3-dehydrogenase: Hsd17b7.
* Estrone <=> 16alpha-Hydroxyestrone. Estrone + H+ + Oxygen + NADPH <=> 16alpha-Hydroxyestrone + NADP+ + H2O (R02356, EC 1.14.14.1). Catalysed by cytochrome P450 family 3 subfamily A: 110543942, 110544068, 110544433, 110566940, 110566943, 132650676, 132650978, 132651015, 132651152, 132651158, 132651174, 132651235.
* Thymine <=> Thymidine. Thymidine + Orthophosphate <=> Thymine + 2-Deoxy-D-ribose 1-phosphate (R01570, EC 2.4.2.4). Catalysed by thymidine phosphorylase: Tymp (110549663).
* Thymidine <=> dTMP. ATP + Thymidine <=> ADP + dTMP (R01567, EC 2.7.1.21). Catalysed by thymidine kinase: Tk2 (110548289), Tk1 (110550563).
* dTMP <=> dTDP. dTDP + H2O <=> dTMP + Orthophosphate (R02092, EC 3.6.1.5). Catalysed by apyrase: Entpd1, Entpd8, Entpd3.
* dTDP <=> dTTP. dTTP + H2O <=> dTDP + Orthophosphate (R02095, EC 3.6.1.5). Catalysed by apyrase: Entpd1, Entpd8, Entpd3.
* dTTP <=> dTMP. dTTP + H2O <=> dTMP + Diphosphate (R11323, EC 3.6.1.9). Catalysed by ectonucleotide pyrophosphatase/phosphodiesterase family member 1/3: Enpp1, Enpp3.
* Thymidine <=> dTMP. dTMP + H2O <=> Thymidine + Orthophosphate (R01569, EC 3.1.3.5, 3.1.3.89). Catalysed by 5'-nucleotidase: Nt5c1b, Nt5c, Nt5c1a, Nt5m, Nt5c2, 110558864; 5'-deoxynucleotidase: Hddc2; 5'-nucleotidase: Nt5e.
* iGb3-Cer + UDP-N-acetyl-D-galactosamine <=> iGb4-Cer. UDP-N-acetyl-D-galactosamine + iGb3-Cer <=> UDP + iGb4-Cer (R11321, EC 2.4.1.79). Catalysed by galactosylgalactosylglucosylceramide beta-D-acetylgalactosaminyltransferase: B3galnt1.
* iGb4-Cer + UDP-N-acetyl-D-galactosamine <=> (Gal)2 (GalNAc)2 (Glc)1 (Cer)1. UDP-N-acetyl-D-galactosamine + iGb4-Cer <=> UDP + G02977 (R11322, EC 2.4.1.88). Catalysed by globoside alpha-N-acetylgalactosaminyltransferase: Gbgt1 (110549880).
* Thomsen-Friedenreich antigen <=> Sialyl T antigen. CMP-N-acetylneuraminate + Thomsen-Friedenreich antigen <=> CMP + Sialyl T antigen (R05913, EC 2.4.3.4). Catalysed by beta-galactoside alpha-2,3-sialyltransferase (sialyltransferase 4A): St3gal1 (110563938); beta-galactoside alpha-2,3-sialyltransferase (sialyltransferase 4B): St3gal2 (110546022).
* Sialyl T antigen <=> (Gal)1 (GalNAc)1 (Neu5Ac)2 (Ser/Thr)1. CMP-N-acetylneuraminate + Sialyl T antigen <=> CMP + G00027 (R05914, EC 2.4.3.3, 2.4.3.7). Catalysed by N-acetylgalactosaminide alpha-2,6-sialyltransferase (sialyltransferase 7C): St6galnac3 (110552864); N-acetylgalactosaminide alpha-2,6-sialyltransferase (sialyltransferase 7D): St6galnac4 (110562585); alpha-N-acetylgalactosaminide alpha-2,6-sialyltransferase (sialyltransferase 7B): St6galnac2 (110566010).
* (GalNAc)1 (GlcNAc)1 (Ser/Thr)1 <=> (Gal)1 (GalNAc)1 (GlcNAc)1 (Ser/Thr)1. UDP-D-galactose + G00031 <=> UDP + G00032 (R07628, EC 2.4.1.-). Catalysed by beta-1,4-galactosyltransferase 5: B4galt5.
* Biotin <=> Biotinyl-5'-AMP. ATP + Biotin <=> Diphosphate + Biotinyl-5'-AMP (R01074, EC 6.3.4.10, 6.3.4.11, 6.3.4.15, 6.3.4.9). Catalysed by biotin---protein ligase: Hlcs (110560965).
* Biotinyl-5'-AMP <=> Holo-[carboxylase]. Biotinyl-5'-AMP + Apo-[carboxylase] <=> AMP + Holo-[carboxylase] (R05145, EC 6.3.4.10, 6.3.4.11, 6.3.4.15, 6.3.4.9). Catalysed by biotin---protein ligase: Hlcs.
* HCO3- <=> CO2. HCO3- + H+ <=> CO2 + H2O (R10092, EC 4.2.1.1). Catalysed by carbonic anhydrase: Ca5a (110545214), Ca12 (110549293), Ca8 (110553227), Ca6 (110555378), 110558439, Ca7 (110559753), Ca9 (110561878), Ca13 (110563239), 110563240, Ca5b (110565659), Ca3 (110565874); carbonic anhydrase 2: 110565873; carbonic anhydrase 4: Ca4 (110555256).
* Starch <=> alpha-D-Glucose. Starch + H2O <=> D-Glucose + Starch (R01790, EC 3.2.1.3). Catalysed by maltase-glucoamylase: Mgam, 110553966.
* Starch <=> Dextrin. Starch <=> Dextrin + Maltose (R02112, EC 3.2.1.1). Catalysed by alpha-amylase: 110542236, 110543151, 110566004.
* Maltodextrin <=> Maltose. Maltodextrin + H2O <=> Maltose (R11262, EC 3.2.1.1). Catalysed by alpha-amylase: 110542236, 110543151, 110566004.
* Maltose <=> D-Glucose. Maltose + H2O <=> 2 D-Glucose (R00028, EC 3.2.1.20). Catalysed by maltase-glucoamylase: Mgam, 110553966; lysosomal alpha-glucosidase: Gaa; neutral alpha-glucosidase C: Ganc.
* S-Adenosyl-L-homocysteine <=> S-Adenosyl-L-methionine. S-Adenosyl-L-methionine + Glycine <=> S-Adenosyl-L-homocysteine + Sarcosine (R00367, EC 2.1.1.20). Catalysed by glycine N-methyltransferase: Gnmt (110550343).
* 6-Pyruvoyltetrahydropterin <=> 6-Lactoyl-5,6,7,8-tetrahydropterin. 6-Lactoyl-5,6,7,8-tetrahydropterin + NADP+ <=> 6-Pyruvoyltetrahydropterin + NADPH + H+ (R04285, EC 1.1.1.184, 1.1.1.21). Catalysed by aldehyde reductase: Akr1b1, 110547519, 110547521, Akr1b10; carbonyl reductase 1: 110553070, 132648611.
* 6-Lactoyl-5,6,7,8-tetrahydropterin <=> Tetrahydrobiopterin. Tetrahydrobiopterin + NADP+ <=> 6-Lactoyl-5,6,7,8-tetrahydropterin + NADPH + H+ (R01813, EC 1.1.1.153). Catalysed by sepiapterin reductase: Spr.
* Tetrahydrobiopterin <=> Dihydrobiopterin. Dihydrobiopterin + NADH + H+ <=> Tetrahydrobiopterin + NAD+ (R01793, EC 1.5.1.34). Catalysed by dihydropteridine reductase: Qdpr (110566554).
* 7,8-Dihydrobiopterin <=> Sepiapterin. 7,8-Dihydrobiopterin + NADP+ <=> Sepiapterin + NADPH + H+ (R02975, EC 1.1.1.153, 1.1.1.184). Catalysed by sepiapterin reductase: Spr; carbonyl reductase 1: 110553070, 132648611.
* Tetrahydrobiopterin <=> Dihydrobiopterin. Dihydrobiopterin + NADPH + H+ <=> Tetrahydrobiopterin + NADP+ (R01794, EC 1.5.1.34). Catalysed by dihydropteridine reductase: Qdpr.
* Tetrahydrobiopterin <=> 4a-Hydroxytetrahydrobiopterin. L-Phenylalanine + Tetrahydrobiopterin + Oxygen <=> L-Tyrosine + 4a-Hydroxytetrahydrobiopterin (R07211, EC 1.14.16.1). Catalysed by phenylalanine-4-hydroxylase: Pah.
* 4a-Hydroxytetrahydrobiopterin <=> Dihydrobiopterin. 4a-Hydroxytetrahydrobiopterin <=> Dihydrobiopterin + H2O (R04734, EC 4.2.1.96). Catalysed by 4a-hydroxytetrahydrobiopterin dehydratase: Pcbd1 (110558080).
* Tetrahydrobiopterin <=> 4a-Hydroxytetrahydrobiopterin. L-Tyrosine + Tetrahydrobiopterin + Oxygen <=> 3,4-Dihydroxy-L-phenylalanine + 4a-Hydroxytetrahydrobiopterin (R07212, EC 1.14.16.2). Catalysed by tyrosine 3-monooxygenase: Th.
* Tetrahydrobiopterin <=> 4a-Hydroxytetrahydrobiopterin. L-Tryptophan + Tetrahydrobiopterin + Oxygen <=> 5-Hydroxy-L-tryptophan + 4a-Hydroxytetrahydrobiopterin (R07213, EC 1.14.16.4). Catalysed by tryptophan 5-monooxygenase: Tph1, Tph2.
* Tetrahydrobiopterin <=> 6-(1'-Hydroxy-2'-oxopropyl)-tetrahydropterin. Tetrahydrobiopterin + NADP+ <=> 6-(1'-Hydroxy-2'-oxopropyl)-tetrahydropterin + NADPH + H+ (R11764, EC 1.1.1.21). Catalysed by aldehyde reductase: Akr1b1, 110547519, 110547521, Akr1b10.
* 6-(1'-Hydroxy-2'-oxopropyl)-tetrahydropterin <=> 6-Pyruvoyltetrahydropterin. 6-(1'-Hydroxy-2'-oxopropyl)-tetrahydropterin + NADP+ <=> 6-Pyruvoyltetrahydropterin + NADPH + H+ (R11763, EC 1.1.1.153, 1.1.1.213). Catalysed by sepiapterin reductase: Spr; aldo-keto reductase family 1 member C3: 110560700.
* Tetrahydrobiopterin <=> 7,8-Dihydrobiopterin. Tetrahydrobiopterin + NADP+ <=> 7,8-Dihydrobiopterin + NADPH + H+ (R11765, EC 1.5.1.3). Catalysed by dihydrofolate reductase: Dhfr.
* N-Acetylneuraminate <=> N-Acetyl-D-mannosamine. N-Acetylneuraminate <=> N-Acetyl-D-mannosamine + Pyruvate (R01811, EC 4.1.3.3). Catalysed by N-acetylneuraminate lyase: Npl (110546203).
* Tyramine <=> 4-Hydroxyphenylacetaldehyde. Tyramine + H2O + Oxygen <=> 4-Hydroxyphenylacetaldehyde + Ammonia + Hydrogen peroxide (R02382, EC 1.4.3.21, 1.4.3.4). Catalysed by monoamine oxidase: Maoa, Maob; primary-amine oxidase: Aoc3, Aoc2.
* Very-long-chain acyl-CoA <=> Very-long-chain trans-2,3-dehydroacyl-CoA. Very-long-chain acyl-CoA + NADP+ <=> Very-long-chain trans-2,3-dehydroacyl-CoA + NADPH + H+ (R10828, EC 1.3.1.93). Catalysed by very-long-chain enoyl-CoA reductase: Tecr (110545857).
* 1,3-Diaminopropane <=> 3-Aminopropanal. 1,3-Diaminopropane + Oxygen + H2O <=> 3-Aminopropanal + Ammonia + Hydrogen peroxide (R03139, EC 1.4.3.21). Catalysed by primary-amine oxidase: Aoc3, Aoc2.
* Sphinganine <=> Sphinganine 1-phosphate. ATP + Sphinganine <=> ADP + Sphinganine 1-phosphate (R02976, EC 2.7.1.91). Catalysed by sphingosine kinase: Sphk2, Sphk1.
* Sphinganine 1-phosphate <=> Ethanolamine phosphate. Sphinganine 1-phosphate <=> Ethanolamine phosphate + Hexadecanal (R02464, EC 4.1.2.27). Catalysed by sphinganine-1-phosphate aldolase: Sgpl1.
* Ethanolamine phosphate <=> Acetaldehyde. Ethanolamine phosphate + H2O <=> Acetaldehyde + Ammonia + Orthophosphate (R00748, EC 4.2.3.2). Catalysed by ethanolamine-phosphate phospho-lyase: Etnppl (110553305).
* Sphinganine <=> Dihydroceramide. Dihydroceramide + H2O <=> Fatty acid + Sphinganine (R06518, EC 3.5.1.23). Catalysed by dihydroceramidase: Acer3 (110540288); acid ceramidase: Asah1; neutral ceramidase: Asah2.
* Sphinganine <=> Sphinganine 1-phosphate. Sphinganine 1-phosphate + H2O <=> Sphinganine + Orthophosphate (R06520, EC 3.1.3.4). Catalysed by phospholipid phosphatase: Plpp2, Plpp3, Plpp1; sphingosine-1-phosphate phosphatase 1: Sgpp1 (110557569); sphingosine-1-phosphate phosphotase 2: Sgpp2 (110549410).
* Phytosphingosine <=> Phytoceramide. Phytoceramide + H2O <=> Fatty acid + Phytosphingosine (R06528, EC 3.5.1.23). Catalysed by acid ceramidase: Asah1; neutral ceramidase: Asah2.
* N-Acylsphingosine <=> Ceramide 1-phosphate. ATP + N-Acylsphingosine <=> ADP + Ceramide 1-phosphate (R01495, EC 2.7.1.138). Catalysed by ceramide kinase: Cerk (110562370).
* N-Acylsphingosine <=> Sphingosine. Acyl-CoA + Sphingosine <=> CoA + N-Acylsphingosine (R01496, EC 2.3.1.291, 2.3.1.297, 2.3.1.298, 2.3.1.299). Catalysed by sphingoid base N-stearoyltransferase: Cers1; sphingoid base N-palmitoyltransferase: Cers5, Cers6; very-long-chain ceramide synthase: Cers2; very-long-chain ceramide synthase / ultra-long-chain ceramide synthase: Cers3.
* Sphingosine <=> Psychosine. UDP-alpha-D-galactose + Sphingosine <=> UDP + Psychosine (R01928, EC 2.4.1.47). Catalysed by ceramide galactosyltransferase: Ugt8.
* Sphingosine <=> Sphingosine 1-phosphate. Sphingosine 1-phosphate + H2O <=> Sphingosine + Orthophosphate (R06521, EC 3.1.3.4). Catalysed by phospholipid phosphatase: Plpp2, Plpp3, Plpp1; sphingosine-1-phosphate phosphatase 1: Sgpp1; sphingosine-1-phosphate phosphotase 2: Sgpp2.
* Sphingosine <=> Psychosine. Psychosine + H2O <=> D-Galactose + Sphingosine (R13179, EC 3.2.1.46). Catalysed by galactosylceramidase: Galc (110551253).
* N-Acylsphingosine <=> Glucosylceramide. Glucosylceramide + H2O <=> D-Glucose + N-Acylsphingosine (R01498, EC 3.2.1.45). Catalysed by glucosylceramidase: Gba1 (110558085); non-lysosomal glucosylceramidase: Gba2 (110561880).
* N-Acylsphingosine <=> Sphingomyelin. Sphingomyelin + H2O <=> N-Acylsphingosine + Choline phosphate (R02541, EC 3.1.4.12). Catalysed by sphingomyelin phosphodiesterase: Smpd1 (110559577); sphingomyelin phosphodiesterase 2: Smpd2 (110555436); sphingomyelin phosphodiesterase 3: Smpd3 (110545920); sphingomyelin phosphodiesterase 4: Smpd4 (110558436); ectonucleotide pyrophosphatase/phosphodiesterase family member 7: Enpp7 (110549922).
* N-Acylsphingosine <=> Galactosylceramide. Galactosylceramide + H2O <=> D-Galactose + N-Acylsphingosine (R03617, EC 3.2.1.46). Catalysed by galactosylceramidase: Galc.
* Galactosylceramide <=> GM4. Galactosylceramide + N-Acetylneuraminate <=> GM4 + H2O (R04018, EC 3.2.1.18). Catalysed by sialidase-1: Neu1 (110560097); sialidase-2/3/4: Neu4 (110545740), Neu2 (110552962), Neu3 (110562274).
* Galactosylceramide <=> Sulfatide. Sulfatide + H2O <=> Galactosylceramide + Sulfate (R04856, EC 3.1.6.8). Catalysed by arylsulfatase A: Arsa (110549681).
* N-Acylsphingosine <=> Ceramide 1-phosphate. Ceramide 1-phosphate + H2O <=> N-Acylsphingosine + Orthophosphate (R06522, EC 3.1.3.4). Catalysed by phospholipid phosphatase: Plpp2, Plpp3, Plpp1; sphingosine-1-phosphate phosphatase 1: Sgpp1; sphingosine-1-phosphate phosphotase 2: Sgpp2.
* N-Acylsphingosine <=> Sphingomyelin. N-Acylsphingosine + Phosphatidylcholine <=> Sphingomyelin + 1,2-Diacyl-sn-glycerol (R08969, EC 2.7.8.27). Catalysed by sphingomyelin synthase / ceramide phosphoethanolamine synthase / phosphatidylethanolamine phospholipase C: Sgms2 (110546451), Sgms1 (110558522).
* S-(Hydroxymethyl)glutathione <=> S-Formylglutathione. S-(Hydroxymethyl)glutathione + NAD+ <=> S-Formylglutathione + NADH + H+ (R06983, EC 1.1.1.284). Catalysed by S-(hydroxymethyl)glutathione dehydrogenase / alcohol dehydrogenase: Adh5.
* S-Formylglutathione <=> Formate. S-Formylglutathione + H2O <=> Formate + Glutathione (R00527, EC 3.1.2.12). Catalysed by S-formylglutathione hydrolase: Esd (110554409).
* (GlcNAc)2 (Man)5 (Asn)1 <=> (GlcNAc)3 (Man)5 (Asn)1. UDP-N-acetyl-D-glucosamine + G00012 <=> UDP + G00013 (R05983, EC 2.4.1.101). Catalysed by alpha-1,3-mannosyl-glycoprotein beta-1,2-N-acetylglucosaminyltransferase: Mgat1 (110551024).
* (GalNAc)2 (GlcA)1 (S)2 <=> DWA-2. G12336 + H2O <=> DWA-2 + N-Acetylgalactosamine 4-sulfate (R07825, EC 3.2.1.35). Catalysed by hyaluronoglucosaminidase: Hyal4, 110549540, 110549545, 110549546, 110549547, Hyal2, Hyal3.
* Molybdoenzyme molybdenum cofactor <=> Thio-molybdenum cofactor. Molybdoenzyme molybdenum cofactor + L-Cysteine + Reduced acceptor + H+ <=> Thio-molybdenum cofactor + L-Alanine + H2O + Acceptor (R11583, EC 2.8.1.9). Catalysed by molybdenum cofactor sulfurtransferase: Mocos (110555784).
* Dopamine <=> 3,4-Dihydroxyphenylacetaldehyde. Dopamine + H2O + Oxygen <=> 3,4-Dihydroxyphenylacetaldehyde + Ammonia + Hydrogen peroxide (R04300, EC 1.4.3.21, 1.4.3.4). Catalysed by monoamine oxidase: Maoa, Maob; primary-amine oxidase: Aoc3, Aoc2.
* Dopamine <=> 3-Methoxytyramine. S-Adenosyl-L-methionine + Dopamine <=> S-Adenosyl-L-homocysteine + 3-Methoxytyramine (R04301, EC 2.1.1.6). Catalysed by catechol O-methyltransferase: Comt (110553343), 110557540.
* 3-Methoxytyramine <=> 3-Methoxy-4-hydroxyphenylacetaldehyde. 3-Methoxytyramine + H2O + Oxygen <=> 3-Methoxy-4-hydroxyphenylacetaldehyde + Hydrogen peroxide + Ammonia (R04890, EC 1.4.3.4). Catalysed by monoamine oxidase: Maoa, Maob.
* 3-Methoxy-4-hydroxyphenylacetaldehyde <=> Homovanillate. 3-Methoxy-4-hydroxyphenylacetaldehyde + NAD+ + H2O <=> Homovanillate + NADH + H+ (R04888, EC 1.2.1.5). Catalysed by aldehyde dehydrogenase (NAD(P)+): Aldh3a1, Aldh3b1, 110547153, 110547316.
* Homovanillate <=> 3,4-Dihydroxyphenylacetate. S-Adenosyl-L-methionine + 3,4-Dihydroxyphenylacetate <=> S-Adenosyl-L-homocysteine + Homovanillate (R03304, EC 2.1.1.6). Catalysed by catechol O-methyltransferase: Comt, 110557540.
* 3-Methoxy-4-hydroxyphenylacetaldehyde <=> Homovanillate. 3-Methoxy-4-hydroxyphenylacetaldehyde + NADP+ + H2O <=> Homovanillate + NADPH + H+ (R04889, EC 1.2.1.5). Catalysed by aldehyde dehydrogenase (NAD(P)+): Aldh3a1, Aldh3b1, 110547153, 110547316.
* gamma-L-Glutamyl-L-cysteine <=> 5-Oxoproline + L-Cysteine (R02743, EC 4.3.2.9). Catalysed by gamma-glutamylcyclotransferase: Ggct (110555071).
* 5-Oxoproline <=> L-Glutamate. ATP + 5-Oxoproline + 2 H2O <=> ADP + Orthophosphate + L-Glutamate (R00251, EC 3.5.2.9). Catalysed by 5-oxoprolinase (ATP-hydrolysing): Oplah (110562065).
* Propanoate <=> Propanoyl-CoA. ATP + Propanoate + CoA <=> AMP + Diphosphate + Propanoyl-CoA (R00925, EC 6.2.1.1, 6.2.1.17). Catalysed by acetyl-CoA synthetase: Acss2, Acss1; propionyl-CoA synthetase: Acss3 (110565236).
* D-Tagatose 6-phosphate <=> D-Tagatose 1,6-bisphosphate. D-Tagatose 6-phosphate + ATP <=> D-Tagatose 1,6-bisphosphate + ADP (R03236, EC 2.7.1.11). Catalysed by 6-phosphofructokinase 1: Pfkl, Pfkm, Pfkp.
* D-Tagatose 6-phosphate <=> D-Tagatose 1,6-bisphosphate. CTP + D-Tagatose 6-phosphate <=> CDP + D-Tagatose 1,6-bisphosphate (R03237, EC 2.7.1.11). Catalysed by 6-phosphofructokinase 1: Pfkl, Pfkm, Pfkp.
* D-Tagatose 6-phosphate <=> D-Tagatose 1,6-bisphosphate. UTP + D-Tagatose 6-phosphate <=> UDP + D-Tagatose 1,6-bisphosphate (R03238, EC 2.7.1.11). Catalysed by 6-phosphofructokinase 1: Pfkl, Pfkm, Pfkp.
* D-Tagatose 6-phosphate <=> D-Tagatose 1,6-bisphosphate. ITP + D-Tagatose 6-phosphate <=> IDP + D-Tagatose 1,6-bisphosphate (R03239, EC 2.7.1.11). Catalysed by 6-phosphofructokinase 1: Pfkl, Pfkm, Pfkp.
* D-myo-Inositol 1,4,5-trisphosphate <=> 1D-myo-Inositol 1,4-bisphosphate. D-myo-Inositol 1,4,5-trisphosphate + H2O <=> 1D-myo-Inositol 1,4-bisphosphate + Orthophosphate (R03394, EC 3.1.3.56). Catalysed by inositol polyphosphate 5-phosphatase INPP5A: Inpp5a; inositol polyphosphate 5-phosphatase INPP5J/K: Inpp5j, Inpp5k.
* 1D-myo-Inositol 1,4-bisphosphate <=> myo-Inositol 4-phosphate. 1D-myo-Inositol 1,4-bisphosphate + H2O <=> myo-Inositol 4-phosphate + Orthophosphate (R03393, EC 3.1.3.57). Catalysed by inositol polyphosphate 1-phosphatase: Inpp1.
* myo-Inositol 4-phosphate <=> myo-Inositol. myo-Inositol 4-phosphate + H2O <=> myo-Inositol + Orthophosphate (R01186, EC 3.1.3.25). Catalysed by myo-inositol-1(or 4)-monophosphatase: Impa2, Impa1.
* D-myo-Inositol 1,4,5-trisphosphate <=> 1D-myo-Inositol 1,3,4,5-tetrakisphosphate. 1D-myo-Inositol 1,3,4,5-tetrakisphosphate + H2O <=> D-myo-Inositol 1,4,5-trisphosphate + Orthophosphate (R03434, EC 3.1.3.62). Catalysed by multiple inositol-polyphosphate phosphatase / 2,3-bisphosphoglycerate 3-phosphatase: Minpp1.
* 1D-myo-Inositol 1,3,4,5-tetrakisphosphate <=> 1D-myo-Inositol 1,3,4-trisphosphate. ATP + 1D-myo-Inositol 1,3,4-trisphosphate <=> ADP + 1D-myo-Inositol 1,3,4,5-tetrakisphosphate (R03428, EC 2.7.1.159). Catalysed by inositol-1,3,4-trisphosphate 5/6-kinase / inositol-tetrakisphosphate 1-kinase: Itpk1.
* D-myo-Inositol 1,4,5-trisphosphate <=> 1D-myo-Inositol 1,4,5,6-tetrakisphosphate. ATP + D-myo-Inositol 1,4,5-trisphosphate <=> ADP + 1D-myo-Inositol 1,4,5,6-tetrakisphosphate (R05800, EC 2.7.1.151). Catalysed by inositol-polyphosphate multikinase: Ipmk.
* 1D-myo-Inositol 1,4,5,6-tetrakisphosphate <=> 1D-myo-Inositol 1,3,4,5,6-pentakisphosphate. ATP + 1D-myo-Inositol 1,4,5,6-tetrakisphosphate <=> ADP + 1D-myo-Inositol 1,3,4,5,6-pentakisphosphate (R05801, EC 2.7.1.151). Catalysed by inositol-polyphosphate multikinase: Ipmk.
* Putrescine <=> 4-Aminobutyraldehyde. Putrescine + Oxygen + H2O <=> 4-Aminobutyraldehyde + Ammonia + Hydrogen peroxide (R01151, EC 1.4.3.22). Catalysed by diamine oxidase: 110551277, 110551279, 110551298.
* 4-Aminobutyraldehyde <=> 4-Aminobutanoate. 4-Aminobutyraldehyde + NADP+ + H2O <=> 4-Aminobutanoate + NADPH + H+ (R01986, EC 1.2.1.3). Catalysed by aldehyde dehydrogenase (NAD+): Aldh3a2, Aldh2, Aldh16a1, Aldh1b1; aldehyde dehydrogenase family 9 member A1: Aldh9a1; aldehyde dehydrogenase family 7 member A1: Aldh7a1.
* 4-Aminobutyraldehyde <=> 4-Aminobutanoate. 4-Aminobutyraldehyde + NAD+ + H2O <=> 4-Aminobutanoate + NADH + H+ (R02549, EC 1.2.1.3). Catalysed by aldehyde dehydrogenase (NAD+): Aldh3a2, Aldh2, Aldh16a1, Aldh1b1; aldehyde dehydrogenase family 9 member A1: Aldh9a1; aldehyde dehydrogenase family 7 member A1: Aldh7a1.
* N-Methylputrescine <=> 1-Methylpyrrolinium. N-Methylputrescine + Oxygen + H+ <=> 1-Methylpyrrolinium + Hydrogen peroxide + Ammonia (R04027, EC 1.4.3.21). Catalysed by primary-amine oxidase: Aoc3, Aoc2.
* Putrescine <=> N-Acetylputrescine. Acetyl-CoA + Putrescine <=> CoA + N-Acetylputrescine (R01154, EC 2.3.1.57). Catalysed by diamine N-acetyltransferase: Sat1 (110543068), Sat2 (110555129).
* Spermidine <=> Spermine. S-Adenosylmethioninamine + Spermidine <=> 5'-Methylthioadenosine + Spermine (R02869, EC 2.5.1.22). Catalysed by spermine synthase: Sms (110539961).
* 5-Hydroxy-L-tryptophan <=> 5-Hydroxy-N-formylkynurenine. 5-Hydroxy-L-tryptophan + Oxygen <=> 5-Hydroxy-N-formylkynurenine (R02702, EC 1.13.11.52). Catalysed by indoleamine 2,3-dioxygenase: Ido1, Ido2.
* 5-Hydroxy-N-formylkynurenine <=> 5-Hydroxykynurenine. 5-Hydroxy-N-formylkynurenine + H2O <=> 5-Hydroxykynurenine + Formate (R04911, EC 3.5.1.9). Catalysed by arylformamidase: Afmid.
* L-Noradrenaline <=> 3,4-Dihydroxymandelaldehyde. L-Noradrenaline + H2O + Oxygen <=> 3,4-Dihydroxymandelaldehyde + Ammonia + Hydrogen peroxide (R02532, EC 1.4.3.4). Catalysed by monoamine oxidase: Maoa, Maob.
* 3,4-Dihydroxymandelaldehyde <=> L-Adrenaline. L-Adrenaline + H2O + Oxygen <=> 3,4-Dihydroxymandelaldehyde + Methylamine + Hydrogen peroxide (R02919, EC 1.4.3.4). Catalysed by monoamine oxidase: Maoa, Maob.
* L-Adrenaline <=> L-Metanephrine. S-Adenosyl-L-methionine + L-Adrenaline <=> S-Adenosyl-L-homocysteine + L-Metanephrine (R02920, EC 2.1.1.6). Catalysed by catechol O-methyltransferase: Comt, 110557540.
* L-Metanephrine <=> 3-Methoxy-4-hydroxyphenylglycolaldehyde. L-Metanephrine + H2O + Oxygen <=> 3-Methoxy-4-hydroxyphenylglycolaldehyde + Hydrogen peroxide + Methylamine (R04894, EC 1.4.3.4). Catalysed by monoamine oxidase: Maoa, Maob.
* 3-Methoxy-4-hydroxyphenylglycolaldehyde <=> 3-Methoxy-4-hydroxymandelate. 3-Methoxy-4-hydroxyphenylglycolaldehyde + NAD+ + H2O <=> 3-Methoxy-4-hydroxymandelate + NADH + H+ (R04891, EC 1.2.1.5). Catalysed by aldehyde dehydrogenase (NAD(P)+): Aldh3a1, Aldh3b1, 110547153, 110547316.
* 3-Methoxy-4-hydroxyphenylglycolaldehyde <=> 3-Methoxy-4-hydroxymandelate. 3-Methoxy-4-hydroxyphenylglycolaldehyde + NADP+ + H2O <=> 3-Methoxy-4-hydroxymandelate + NADPH + H+ (R04892, EC 1.2.1.5). Catalysed by aldehyde dehydrogenase (NAD(P)+): Aldh3a1, Aldh3b1, 110547153, 110547316.
* 3,4-Dihydroxymandelaldehyde <=> 3,4-Dihydroxyphenylethyleneglycol. 3,4-Dihydroxyphenylethyleneglycol + NAD+ <=> 3,4-Dihydroxymandelaldehyde + NADH + H+ (R04880, EC 1.1.1.1). Catalysed by S-(hydroxymethyl)glutathione dehydrogenase / alcohol dehydrogenase: Adh5; alcohol dehydrogenase 1/7: Adh7, 110560075; alcohol dehydrogenase 6: 110560074; alcohol dehydrogenase 4: Adh4.
* 3,4-Dihydroxyphenylethyleneglycol <=> 3-Methoxy-4-hydroxyphenylethyleneglycol. S-Adenosyl-L-methionine + 3,4-Dihydroxyphenylethyleneglycol <=> S-Adenosyl-L-homocysteine + 3-Methoxy-4-hydroxyphenylethyleneglycol (R04881, EC 2.1.1.6). Catalysed by catechol O-methyltransferase: Comt, 110557540.
* 3,4-Dihydroxymandelaldehyde <=> 3,4-Dihydroxymandelate. 3,4-Dihydroxymandelaldehyde + NAD+ + H2O <=> 3,4-Dihydroxymandelate + NADH + H+ (R04882, EC 1.2.1.5). Catalysed by aldehyde dehydrogenase (NAD(P)+): Aldh3a1, Aldh3b1, 110547153, 110547316.
* 3,4-Dihydroxymandelate <=> 3-Methoxy-4-hydroxymandelate. S-Adenosyl-L-methionine + 3,4-Dihydroxymandelate <=> S-Adenosyl-L-homocysteine + 3-Methoxy-4-hydroxymandelate (R04887, EC 2.1.1.6). Catalysed by catechol O-methyltransferase: Comt, 110557540.
* 3,4-Dihydroxymandelaldehyde <=> 3,4-Dihydroxymandelate. 3,4-Dihydroxymandelaldehyde + NADP+ + H2O <=> 3,4-Dihydroxymandelate + NADPH + H+ (R04883, EC 1.2.1.5). Catalysed by aldehyde dehydrogenase (NAD(P)+): Aldh3a1, Aldh3b1, 110547153, 110547316.
* L-Noradrenaline <=> L-Normetanephrine. S-Adenosyl-L-methionine + L-Noradrenaline <=> S-Adenosyl-L-homocysteine + L-Normetanephrine (R02534, EC 2.1.1.6). Catalysed by catechol O-methyltransferase: Comt, 110557540.
* L-Normetanephrine <=> 3-Methoxy-4-hydroxyphenylglycolaldehyde. L-Normetanephrine + H2O + Oxygen <=> 3-Methoxy-4-hydroxyphenylglycolaldehyde + Ammonia + Hydrogen peroxide (R04893, EC 1.4.3.4). Catalysed by monoamine oxidase: Maoa, Maob.
* L-Glutamate 5-semialdehyde <=> L-Glutamate. L-Glutamate 5-semialdehyde + NAD+ + H2O <=> L-Glutamate + NADH + H+ (R00245, EC 1.2.1.88). Catalysed by 1-pyrroline-5-carboxylate dehydrogenase: Aldh4a1.
* 3'-Phosphoadenylyl sulfate <=> Adenylyl sulfate. 3'-Phosphoadenylyl sulfate + H2O <=> Adenylyl sulfate + Orthophosphate (R00508, EC 3.1.3.7). Catalysed by 3'(2'), 5'-bisphosphate nucleotidase: Bpnt1 (110547934); Golgi-resident PAP phosphatase: Bpnt2 (110561675).
* D-Galactose <=> Galactitol. D-Galactose + NADH + H+ <=> Galactitol + NAD+ (R01093, EC 1.1.1.21). Catalysed by aldehyde reductase: Akr1b1, 110547519, 110547521, Akr1b10.
* D-Galactose <=> Galactitol. D-Galactose + NADPH + H+ <=> Galactitol + NADP+ (R01095, EC 1.1.1.21). Catalysed by aldehyde reductase: Akr1b1, 110547519, 110547521, Akr1b10.
* UDP-alpha-D-galactose <=> Lactose. UDP-alpha-D-galactose + D-Glucose <=> UDP + Lactose (R00503, EC 2.4.1.22). Catalysed by alpha-lactalbumin: Lalba (110562077); beta-1,4-galactosyltransferase 1: B4galt1; beta-1,4-galactosyltransferase 2: B4galt2.
